One subsystem of AGORA2 Bacillus licheniformis ATCC 14580, a genome-scale metabolic model of Bacillus licheniformis ATCC 14580, version 2.01: 5 reactions and 7 genes.

- 3-hydroxypropanoyl-CoA(4-) + Water -> 3-hydroxypropionate + Coenzyme A + proton in the cytosol. 3-Hydroxyisobutyryl-Coenzyme A Hydrolase (EC 3.1.2.4), encoded by g.649.peg.1411 or g.649.peg.1234.
- 4-Aminobutanal + Water + Nicotinamide adenine dinucleotide -> 4-Aminobutanoate + 2 proton + Nicotinamide adenine dinucleotide - reduced in the cytosol. Aminobutyraldehyde Dehydrogenase (EC 1.2.1.-, 1.2.1.19, 1.2.1.3), encoded by (g.649.peg.1905 or g.649.peg.4229 or g.649.peg.3860) or g.649.peg.1072.
- 4-Aminobutanal + Water + Nicotinamide adenine dinucleotide phosphate <-> 4-Aminobutanoate + 2 proton + Nicotinamide adenine dinucleotide phosphate - reduced in the cytosol. 4-Aminobutyraldehyde:nad[c]+ oxidoreductase (EC 1.2.1.3), encoded by g.649.peg.3860 or g.649.peg.4229 or g.649.peg.1905.
- L-aspartate + proton -> beta-alanine + Carbon dioxide in the cytosol. Aspartate 1-Decarboxylase (EC 4.1.1.11, 4.1.1.15), encoded by 279010.5.peg.226.
- beta-Aminopropion aldehyde + Water + Nicotinamide adenine dinucleotide -> beta-alanine + 2 proton + Nicotinamide adenine dinucleotide - reduced in the cytosol. Beta-Aminopropion Aldehyde:NAD+ Oxidoreductase, encoded by g.649.peg.3860 or g.649.peg.4229 or g.649.peg.1905.

Subsystem: Beta-alanine metabolism